One subsystem of reduced_model_S23 (LewisLabUCSD/iCHO3K), a genome-scale metabolic model of an organism or community that the file does not name: 9 reactions and 17 genes.

1. 3-hydroxypropionate dehydrogenase, EC 1.1.1.59
   NAD+ + 3-hydroxypropanoate => H+ + NADH + malonate semialdehyde  (mitochondrion)

2. methylmalonate-semialdehyde dehydrogenase (malonic semialdehyde), mitochondrial, EC 1.2.1, 1.2.1.18, 1.2.1.27
   CoA + NAD+ + malonate semialdehyde => acetyl-coa + NADH + co2  (mitochondrion)
   Genes: Aldh6a1

3. 2-Hydroxybutyrate:NAD+ oxidoreductase, EC 1.1.1.27
   NAD+ + 2 hydroxybutyrate c4h7o3 <=> H+ + NADH + 2-oxobutanoate  (cytosol)
   Genes: Ldha or Ldhb or Uevld or Ldhd or LOC100770821 or LOC100751672

4. Acetoacetyl-CoA:acetate CoA-transferase, EC 6.2.1.16
   atp c10h12n5o13p3 + CoA + acetoacetate => amp c10h12n5o7p + diphosphate + acetoacetyl-coa  (cytosol)
   Genes: Aacs

5. acetate-CoA ligase (ADP-forming), EC 6.2.1.13
   atp c10h12n5o13p3 + CoA + propionate (n-c3:0) => phosphate + adp c10h12n5o10p2 + propanoyl-coa  (cytosol)
   Genes: Acss2

6. acetyl-CoA synthase (propionate), EC 6.2.1.17
   atp c10h12n5o13p3 + CoA + propionate (n-c3:0) => amp c10h12n5o7p + diphosphate + propanoyl-coa  (cytosol)
   Genes: Aacs or Acss2

7. Acetoacetate decarboxylation (irreversible), mitochondrial, EC 4.1.1.4
   H+ + acetoacetate => co2 + Acetone  (mitochondrion)

8. EC:1.2.7.2
   CoA + NAD+ + 2-oxobutanoate <=> NADH + co2 + propanoyl-coa  (mitochondrion)
   Genes: Bckdha and Bckdhb and Dld and LOC100759869

9. Propanoyl-CoA:FAD 2,3-oxidoreductase, mitochondrial, EC 1.3.8.7
   FAD + propanoyl-coa => FADH2 + acryloyl-coa(4-)  (mitochondrion)
   Genes: Acad8 or Acad9 or Acads or Acadsb

Genes: Ldha, Ldhb, Uevld, Ldhd, LOC100770821, LOC100751672, Aacs, Acss2, Aldh6a1, Acad8, Acad9, Acads, Acadsb, Bckdha, Bckdhb, Dld, LOC100759869

Subsystem: PROPANOATE METABOLISM